One subsystem of Path2Models BMID000000141936, a genome-scale metabolic model of Propionibacterium acnes TypeIA2 P.acn33: 2 reactions and 1 gene.
The model assigns no subsystems; reactions are grouped by the KEGG pathway of their KEGG reaction, so a group may be only a fragment of its pathway. Arrows are two-way because the pipeline did not curate directions.

1. toluene dioxygenase, EC 1.14.12.11
   4 H(+) + 3 Cl(-) + glyoxylate + NAD(+) <-> H(+) + NADH(2-) + trichloroethene + H2O + dioxygen  (intracellular)
   Genes: TIA2EST2_07670

2. toluene dioxygenase, EC 1.14.12.11
   5 H(+) + 2 formate + 3 Cl(-) + NAD(+) <-> H(+) + NADH(2-) + trichloroethene + 2 H2O + dioxygen  (intracellular)
   Genes: TIA2EST2_07670

Subsystem: Chloroalkane and chloroalkene degradation